One subsystem of 1118062.3 (emmamglass/ProbioticsAndWomensHealth), a genome-scale metabolic model of Peptoniphilus obesi ph1: 3 reactions and 6 genes.
The model file names no subsystems; reactions are grouped by the subsystem or pathway that their identifiers have in BiGG, VMH, KEGG or MetaCyc, so a group may be only a fragment of its pathway.
Gene identifiers with a prefix, such as fva:FV113G1_32030, appear to be sequence matches in KEGG and can belong to other species.

1. reduced ferredoxin:dinitrogen oxidoreductase (ATP-hydrolysing), EC 1.18.6.1
   N2 + 8 Reducedferredoxin + 16 H2O + 16 ATP <-> 8 Oxidizedferredoxin + H2 + 16 ADP + 16 Phosphate + 2 NH3 + 6 H+  (cytosol)
   Genes: fva:FV113G1_32030

2. ATP:carbamate phosphotransferase, EC 2.7.2.2
   Carbamate + ATP <-> ADP + Carbamoylphosphate  (cytosol)
   Genes: ped:ING2D1G_0945 or haxi:HAALTHF_04080n or bpb:bpr_I2540

3. Hydroxylamine Reductase (Nadh), EC 1.7.1.10, 1.7.99.1
   Hydroxylamine + NADH + 2 H+ -> H2O + NAD + NH3  (cytosol)
   Genes: cpy:Cphy_2846 or mew:MSWAN_2151

Genes: fva:FV113G1_32030, ped:ING2D1G_0945, haxi:HAALTHF_04080n, bpb:bpr_I2540, cpy:Cphy_2846, mew:MSWAN_2151

Subsystem: Nitrogen metabolism